156976.3 (emmamglass/ProbioticsAndWomensHealth): Lysine biosynthesis
Organism: Corynebacterium riegelii
10 reactions and 20 genes.
The model file names no subsystems; reactions are grouped by the subsystem or pathway that their identifiers have in BiGG, VMH, KEGG or MetaCyc, so a group may be only a fragment of its pathway.
Gene identifiers with a prefix, such as hhl:Halha_1641, appear to be sequence matches in KEGG and can belong to other species.

1. 2-Aminoadipic Aminotransferase (rxn17384_c), EC 2.6.1.39
   L-2-Aminoadipate + 2-Oxoglutarate <-> 2-Oxoadipate + L-Glutamate  (cytosol)
   Genes: hhl:Halha_1641 or tbc:A0O31_01586 or kbs:EPA93_25850

2. N-Succinyl-L-2,6-Diaminoheptanedioate:2-Oxoglutarate Amino-Transferase (rxn03087_c), EC 2.6.1.17
   N-Succinyl-L-2,6-diaminopimelate + 2-Oxoglutarate <-> N-Succinyl-L-2-amino-6-oxopimelate + L-Glutamate  (cytosol)
   Genes: cgv:CGLAU_06040 or crd:CRES_0728

3. Succinyl-Coa:2,3,4,5-Tetrahydropyridine-2,6-Dicarboxylate N-Succinyltransferase (rxn03031_c), EC 2.3.1.117
   H2O + Succinyl-CoA + tetrahydrodipicolinate <-> N-Succinyl-L-2-amino-6-oxopimelate + CoA  (cytosol)
   Genes: cgv:CGLAU_04895 or cuv:CUREI_04680

4. (S)-2,3,4,5-tetrahydropyridine-2,6-dicarboxylate:NAD(P)+ oxidoreductase (rxn27816_c), EC 1.3.1.26
   tetrahydrodipicolinate + NAD <-> Dihydrodipicolinate + NADH + H+  (cytosol)
   Genes: cgv:CGLAU_07615

5. (S)-2,3,4,5-tetrahydropyridine-2,6-dicarboxylate:NAD(P)+ oxidoreductase (rxn27815_c), EC 1.3.1.26
   NADP + tetrahydrodipicolinate <-> NADPH + H+ + Dihydrodipicolinate  (cytosol)
   Genes: cgv:CGLAU_07615

6. N-Succinyl-LL-2,6-diaminoheptanedioate amidohydrolase (rxn01973_c), EC 3.5.1.18
   N-Succinyl-L-2,6-diaminopimelate + H2O <-> Succinate + LL-2,6-Diaminopimelate  (cytosol)
   Genes: acia:SE86_04935 or ssob:DK181_02715 or cgv:CGLAU_04900

7. DAPE (rxn27789_c), EC 5.1.1.7
   LL-2,6-Diaminopimelate <-> meso-2,6-Diaminopimelate  (cytosol)
   Genes: cuv:CUREI_07115

8. Udp-N-Acetylmuramoyl-L-Alanyl-D-Glutamate:(L)-Meso-2,6-Diaminoheptanedioate Gamma-Ligase (Adp-Forming) (rxn02011_c), EC 6.3.2.13
   meso-2,6-Diaminopimelate + UDP-N-acetylmuramoyl-L-alanyl-D-glutamate + ATP -> UDP-N-acetylmuramoyl-L-alanyl-D-gamma-glutamyl-meso-2-6-diaminopimelate + ADP + Phosphate + H+  (cytosol)
   Genes: smur:BWP33_05770 or cgv:CGLAU_08415

9. UDP-N-acetylmuramoyl-L-alanyl-D-glutamyl-meso-2,6-diaminopimeloyl-D-alanyl-D-alanine synthetase (rxn13914_c), EC 6.3.2.10, 6.3.2.15
   ATP + Ala-Ala + UDP-N-acetylmuramoyl-L-alanyl-D-gamma-glutamyl-meso-2-6-diaminopimelate <-> UDP-N-acetylmuramoyl-L-alanyl-D-glutamyl-6-carboxy-L-lysyl-D-alanyl- D-alanine + ADP + Phosphate + H+  (cytosol)
   Genes: hmo:HM1_1592 or halk:CUU95_12670 or slac:SKTS_14590 or cgv:CGLAU_08410

10. DAP-decarboxylase (rxn27788_c), EC 4.1.1.20
   H+ + meso-2,6-Diaminopimelate -> CO2 + L-Lysine  (cytosol)
   Genes: caer:CSV91_01285 or cgv:CGLAU_05240

Genes: hhl:Halha_1641, tbc:A0O31_01586, kbs:EPA93_25850, smur:BWP33_05770, cgv:CGLAU_08415, cgv:CGLAU_06040, crd:CRES_0728, hmo:HM1_1592, halk:CUU95_12670, slac:SKTS_14590, cgv:CGLAU_08410, caer:CSV91_01285, cgv:CGLAU_05240, cuv:CUREI_07115, cgv:CGLAU_07615, acia:SE86_04935, ssob:DK181_02715, cgv:CGLAU_04900, cgv:CGLAU_04895, cuv:CUREI_04680